Central Metabolism in an organism or community that the file does not name
Subsystem of SRR9220518.asm1 (Gibbons-Lab/2021_microbiome_course_data), a genome-scale metabolic model of an organism or community that the file does not name. It holds 3 reactions and 3 genes.
The model file names no subsystems; reactions are grouped by the subsystem or pathway that their identifiers have in BiGG, VMH, KEGG or MetaCyc, so a group may be only a fragment of its pathway.

reaction | equation | compartment | EC | gene rule | PMID
13PPDH: 1,3-propanediol dehydrogenase | 3-Hydroxypropanal + H+ + Nicotinamide adenine dinucleotide - reduced <-> 1,3-Propanediol + Nicotinamide adenine dinucleotide | cytosol | 1.1.1.202 | k141_35_258 | -
FRD2rpp: Fumarate reductase / succinate dehydrogenase (irreversible) (periplasmic, membrane potential dissipating) | 2 H+ [periplasm] + Menaquinone 8 [cytosol] + Succinate [cytosol] -> Fumarate [cytosol] + 2 H+ [cytosol] + Menaquinol 8 [cytosol] | several | - | k141_30_150 | -
PPDK: Pyruvate,phosphate dikinase. | ATP + Phosphate + Pyruvate -> AMP + H+ + Phosphoenolpyruvate + Diphosphate | cytosol | 2.7.9.1 | k141_35_12 | -

Genes: k141_35_258, k141_30_150, k141_35_12